Pathway: Nitrogen metabolism - Pseudoalteromonas maricaloris SCSIO 43202
KEGG pathway pfli00910
Organism: Pseudoalteromonas maricaloris SCSIO 43202 (Prokaryotes > Bacteria > other Gammaproteobacteria > Pseudoalteromonas)
Derived from the reference map by orthology, which does not show that the pathway is active here.
Class: Metabolism > Energy metabolism

Reactions
- Ammonia => L-Glutamine. ATP + L-Glutamate + Ammonia <=> ADP + Orthophosphate + L-Glutamine (R00253, EC 6.3.1.2). Catalysed by glutamine synthetase: glnA (CTT31_00860).
- L-Glutamate <=> Ammonia. L-Glutamate + NAD+ + H2O <=> 2-Oxoglutarate + Ammonia + NADH + H+ (R00243, EC 1.4.1.2). Catalysed by glutamate dehydrogenase: CTT31_08155.
- L-Glutamate <=> Ammonia. L-Glutamate + NADP+ + H2O <=> 2-Oxoglutarate + Ammonia + NADPH + H+ (R00248, EC 1.4.1.13, 1.4.1.4). Catalysed by glutamate dehydrogenase (NADP+): CTT31_06695; glutamate synthase (NADPH) large chain: CTT31_06395; glutamate synthase (NADPH) small chain: CTT31_06400.
- L-Glutamine => L-Glutamate. 2 L-Glutamate + NADP+ <=> L-Glutamine + 2-Oxoglutarate + NADPH + H+ (R00114, EC 1.4.1.13). Catalysed by glutamate synthase (NADPH) large chain: CTT31_06395; glutamate synthase (NADPH) small chain: CTT31_06400.
- CO2 => HCO3-. HCO3- + H+ <=> CO2 + H2O (R10092, EC 4.2.1.1). Catalysed by carbonic anhydrase: CTT31_01355.
- 2-Nitropropane => Nitrite. Ethylnitronate + Oxygen + Reduced FMN <=> Acetaldehyde + Nitrite + FMN + H2O (R00025, EC 1.13.12.16). Catalysed by nitronate monooxygenase: CTT31_22395.
